# Sphingolipid metabolism - Rhizobium etli CFN 42
KEGG pathway ret00600
Organism: Rhizobium etli CFN 42 (Prokaryotes > Bacteria > Alphaproteobacteria > Rhizobium)
Projected from a reference pathway through KEGG orthologs, so not all of it need apply to this organism.
Class: Metabolism > Lipid metabolism

## Reactions
- Digalactosylceramide => Galactosylceramide. Digalactosylceramide + H2O <=> Galactosylceramide + D-Galactose (R04019, EC 3.2.1.22). Catalysed by alpha-galactosidase: agaL1 (RHE_PE00089), agaL2 (RHE_PE00094).
- Lactosylceramide => Glucosylceramide. Lactosylceramide + H2O <=> Glucosylceramide + D-Galactose (R03355, EC 3.2.1.23). Catalysed by beta-galactosidase: lacZ2 (RHE_CH03705).
- Gangliotriaosylceramide-II3 sulfate => Lactosylceramide sulfate. Gangliotriaosylceramide-II3 sulfate + H2O <=> Lactosylceramide sulfate + N-Acetyl-D-galactosamine (R12963, EC 3.2.1.52). Catalysed by hexosaminidase: RHE_PE00391, hexA (RHE_CH03686).
- Globoside => alpha-D-Galactosyl-(1->4)-beta-D-galactosyl-(1->4)-beta-D-glucosyl-(1<->1)-ceramide. alpha-D-Galactosyl-(1->4)-beta-D-galactosyl-(1->4)-beta-D-glucosyl-(1<->1)-ceramide + N-Acetyl-D-galactosamine <=> Globoside + H2O (R04184, EC 3.2.1.52). Catalysed by hexosaminidase: RHE_PE00391, hexA.
- alpha-D-Galactosyl-(1->4)-beta-D-galactosyl-(1->4)-beta-D-glucosyl-(1<->1)-ceramide => Lactosylceramide. alpha-D-Galactosyl-(1->4)-beta-D-galactosyl-(1->4)-beta-D-glucosyl-(1<->1)-ceramide + H2O <=> D-Galactose + Lactosylceramide (R03618, EC 3.2.1.22). Catalysed by alpha-galactosidase: agaL1, agaL2.
- N-Acetyl-D-galactosaminyl-(N-acetylneuraminyl)-D-galactosyl-D-glucosylceramide => GM3. N-Acetyl-D-galactosaminyl-(N-acetylneuraminyl)-D-galactosyl-D-glucosylceramide + H2O <=> GM3 + N-Acetyl-D-galactosamine (R04586, EC 3.2.1.52). Catalysed by hexosaminidase: RHE_PE00391, hexA.
- GA2 => Lactosylceramide. GA2 + H2O <=> Lactosylceramide + N-Acetyl-D-galactosamine (R03492, EC 3.2.1.52). Catalysed by hexosaminidase: RHE_PE00391, hexA.
